Histidine metabolism - Campylobacter jejuni subsp. jejuni YH001
KEGG pathway cjy00340
Organism: Campylobacter jejuni subsp. jejuni YH001 (Prokaryotes > Bacteria > Campylobacterota > Campylobacter)
Genes are placed on KEGG's reference pathway by orthology. The organism may not use every step.
Class: Metabolism > Amino acid metabolism

Histidine biosynthesis, PRPP => histidine (module M00026, complete in this genome)
1. 5-Phospho-alpha-D-ribose 1-diphosphate <=> 1-(5-Phospho-D-ribosyl)-ATP. 1-(5-Phospho-D-ribosyl)-ATP + Diphosphate <=> ATP + 5-Phospho-alpha-D-ribose 1-diphosphate (R01071, EC 2.4.2.17). Catalysed by ATP phosphoribosyltransferase: hisG (QZ67_01722).
2. 1-(5-Phospho-D-ribosyl)-ATP => Phosphoribosyl-AMP. 1-(5-Phospho-D-ribosyl)-ATP + H2O <=> Phosphoribosyl-AMP + Diphosphate (R04035, EC 3.6.1.31). Catalysed by phosphoribosyl-AMP cyclohydrolase / phosphoribosyl-ATP pyrophosphohydrolase: hisIE (QZ67_01729).
3. Phosphoribosyl-AMP => 5-(5-Phospho-D-ribosylaminoformimino)-1-(5-phosphoribosyl)-imidazole-4-carboxamide. Phosphoribosyl-AMP + H2O <=> 5-(5-Phospho-D-ribosylaminoformimino)-1-(5-phosphoribosyl)-imidazole-4-carboxamide (R04037, EC 3.5.4.19). Catalysed by phosphoribosyl-AMP cyclohydrolase / phosphoribosyl-ATP pyrophosphohydrolase: hisIE.
4. 5-(5-Phospho-D-ribosylaminoformimino)-1-(5-phosphoribosyl)-imidazole-4-carboxamide <=> N-(5'-Phospho-D-1'-ribulosylformimino)-5-amino-1-(5''-phospho-D-ribosyl)-4-imidazolecarboxamide (R04640, EC 5.3.1.16). Catalysed by phosphoribosylformimino-5-aminoimidazole carboxamide ribotide isomerase: hisA (QZ67_01726).
5. N-(5'-Phospho-D-1'-ribulosylformimino)-5-amino-1-(5''-phospho-D-ribosyl)-4-imidazolecarboxamide => D-erythro-1-(Imidazol-4-yl)glycerol 3-phosphate. N-(5'-Phospho-D-1'-ribulosylformimino)-5-amino-1-(5''-phospho-D-ribosyl)-4-imidazolecarboxamide + L-Glutamine <=> D-erythro-1-(Imidazol-4-yl)glycerol 3-phosphate + 1-(5'-Phosphoribosyl)-5-amino-4-imidazolecarboxamide + L-Glutamate (R04558, EC 4.3.2.10). Catalysed by imidazole glycerol-phosphate synthase subunit HisF: wbuZ (QZ67_01449), hisF (QZ67_01728); imidazole glycerol-phosphate synthase subunit HisH: hisH (QZ67_01450), hisH (QZ67_01725).
6. D-erythro-1-(Imidazol-4-yl)glycerol 3-phosphate => 3-(Imidazol-4-yl)-2-oxopropyl phosphate. D-erythro-1-(Imidazol-4-yl)glycerol 3-phosphate <=> 3-(Imidazol-4-yl)-2-oxopropyl phosphate + H2O (R03457, EC 4.2.1.19). Catalysed by imidazoleglycerol-phosphate dehydratase / histidinol-phosphatase: hisB (QZ67_01724).
7. 3-(Imidazol-4-yl)-2-oxopropyl phosphate <=> L-Histidinol phosphate. L-Histidinol phosphate + 2-Oxoglutarate <=> 3-(Imidazol-4-yl)-2-oxopropyl phosphate + L-Glutamate (R03243, EC 2.6.1.9). Catalysed by histidinol-phosphate aminotransferase: hisC (QZ67_00317).
8. L-Histidinol phosphate => L-Histidinol. L-Histidinol phosphate + H2O <=> L-Histidinol + Orthophosphate (R03013, EC 3.1.3.15). Catalysed by imidazoleglycerol-phosphate dehydratase / histidinol-phosphatase: hisB.
9. L-Histidinol => L-Histidinal. L-Histidinol + NAD+ <=> L-Histidinal + NADH + H+ (R03012, EC 1.1.1.23). Catalysed by histidinol dehydrogenase: hisD (QZ67_01723).
10. L-Histidinal => L-Histidine. L-Histidinal + H2O + NAD+ <=> L-Histidine + NADH + H+ (R01163, EC 1.1.1.23). Catalysed by histidinol dehydrogenase: hisD.

Modules complete in this genome
- Histidine biosynthesis, PRPP => histidine (M00026)
